165096.0 (lanl/friendlyNets): Terpenoid backbone biosynthesis
Organism: Weissella koreensis
11 reactions and 7 genes.
The model file names no subsystems; reactions are grouped by the subsystem or pathway that their identifiers have in BiGG, VMH, KEGG or MetaCyc, so a group may be only a fragment of its pathway.

1. (R)-Mevalonate:NADP+ oxidoreductase (CoA acylating) (rxn01501_c0), EC 1.1.1.34
   2 NADPH + 2 H+ + HMG-CoA => Mevalonic acid + 2 NADP + CoA  (cytosol)
   Genes: WP_104914592.1

2. ATP:(R)-mevalonate 5-phosphotransferase (rxn01607_c0), EC 2.7.1.36
   ATP + Mevalonic acid => 5-phosphomevalonate + ADP + H+  (cytosol)
   Genes: WP_006845278.1

3. ATP:(R)-5-phosphomevalonate phosphotransferase (rxn02322_c0), EC 2.7.4.2
   ATP + H+ + 5-phosphomevalonate => ADP + 5-diphosphomevalonate  (cytosol)
   Genes: WP_006845276.1

4. ATP:(R)-5-diphosphomevalonate carboxy-lyase (adding ATP; isopentenyl-diphosphate-forming) (rxn00829_c0), EC 4.1.1.33
   5-diphosphomevalonate + ATP => ADP + Phosphate + CO2 + Isopentenyldiphosphate  (cytosol)
   Genes: WP_006845277.1

5. Isopentenyl-diphosphate delta3-delta2-isomerase (rxn00830_c0), EC 5.3.3.2
   Isopentenyldiphosphate <=> DMAPP  (cytosol)
   Genes: WP_006845275.1

6. Dimethylallyl-diphosphate:isopentenyl-diphosphate (rxn01213_c0), EC 2.5.1.1
   Isopentenyldiphosphate + DMAPP => PPi + H+ + Geranyldiphosphate  (cytosol)

7. Geranyl-diphosphate:isopentenyl-diphosphate geranyltrans-transferase (rxn01466_c0), EC 2.5.1.10
   Geranyldiphosphate + Isopentenyldiphosphate => PPi + H+ + Farnesyldiphosphate  (cytosol)
   Genes: WP_104914476.1

8. (2E,6E)-farnesyl-diphosphate:isopentenyl-diphosphate farnesyltranstransferase (adding 4 isopentenyl units) (rxn16108_c0), EC 2.5.1.30
   4 Isopentenyldiphosphate + Farnesyldiphosphate => 4 PPi + 4 H+ + all-trans-Heptaprenyl diphosphate  (cytosol)

9. (2E,6E)-farnesyl-diphosphate:isopentenyl-diphosphate cistransferase (adding 8 isopentenyl units) (rxn04308_c0), EC 2.5.1.31
   7 Isopentenyldiphosphate + trans,trans,cis-Geranylgeranyl diphosphate => 7 PPi + 7 H+ + Bactoprenyl diphosphate  (cytosol)

10. ATP:4-(Cytidine 5'-diphospho)-2-C-methyl-D-erythritol 2-phosphotransferase (rxn03908_c0), EC 2.7.1.148
   4--cytidine5-diphospho-2-C-methyl-D-erythritol + ATP => 2-phospho-4--cytidine5-diphospho-2-C-methyl-D-erythritol + ADP + H+  (cytosol)
   Genes: WP_013989642.1

11. isopentenyl phosphate kinase (rxn20839_c0), EC 2.7.4.-, 2.7.4.26
   ATP + H+ + Isopentenyl phosphate => ADP + Isopentenyldiphosphate  (cytosol)